One subsystem of AGORA2 Salmonella enterica subsp enterica serovar Typhimurium str STm11, a genome-scale metabolic model of Salmonella enterica subsp enterica serovar Typhimurium str STm11, version 2.01: 4 reactions and 6 genes.

1. 3alpha,7alpha,24-trihydroxy-5beta-cholestanoyl-CoA oxidoreductase (NAD)
   25(S)-trihydroxycoprostanoyl-CoA + NAD+ <-> 3a,7a-Dihydroxy-5b-24-oxocholestanoyl-CoA + H+ + NADH  (cytosol)
   Genes: B579_RS39355 or B579_RS42160

2. cholesterol ester acylhydrolase
   H2O + cholesterol ester <-> R total 2 position + cholesterol + H+  (cytosol)
   Genes: WP_000210995.1

3. 11-Deoxycorticosterone ketol-isomerase
   11-deoxycorticosterone <-> 20-Hydroxy-3-oxopregn-4-en-21-al  (cytosol)
   Genes: WP_000724126.1 or B579_RS33120

4. Steryl-Sulfatase, EC 3.1.6.2
   3beta-hydroxyandrost-5-en-17-one 3-sulfate(1-) + H2O -> 3beta-hydroxyandrost-5-en-17-one + H+ + sulfate  (cytosol)
   Genes: B579_RS34160
   KEGG R03404; MetaNetX MNXR104605

Subsystem: Steroid metabolism